Metabolic pathways - Glutamicibacter mishrai (part 3 of 6)
KEGG pathway gmi01100
Organism: Glutamicibacter mishrai (Prokaryotes > Bacteria > Actinomycetota > Glutamicibacter)
Projected from a reference pathway through KEGG orthologs, so not all of it need apply to this organism.
Only part of this genome's gene assignments is listed here.

Tetrahydrofolate biosynthesis, GTP => THF (module M00126, partly present)
11. Dihydropteroate <=> Dihydrofolate. ATP + Dihydropteroate + L-Glutamate <=> ADP + Orthophosphate + Dihydrofolate (R02237, EC 6.3.2.12, 6.3.2.17). Catalysed by dihydrofolate synthase / folylpolyglutamate synthase: NMP99_09425.
12. Dihydrofolate <=> Tetrahydrofolate. Tetrahydrofolate + NAD+ <=> Dihydrofolate + NADH + H+ (R00936, EC 1.5.1.3). Catalysed by dihydrofolate reductase: NMP99_12280. Alternatively: Tetrahydrofolate + NADP+ <=> Dihydrofolate + NADPH + H+ (R00939, EC 1.5.1.3). Catalysed by dihydrofolate reductase: NMP99_12280.

Heme biosynthesis, plants and bacteria, glutamate => heme (module M00121, partly present)
1. L-Glutamate <=> L-Glutamyl-tRNA(Glu). tRNA(Glu) + L-Glutamate + ATP <=> L-Glutamyl-tRNA(Glu) + Diphosphate + AMP (R05578, EC 6.1.1.17). Catalysed by glutamyl-tRNA synthetase: gluQRS (NMP99_01845), gltX (NMP99_07425).
2. L-Glutamyl-tRNA(Glu) <=> (S)-4-Amino-5-oxopentanoate. Reaction R04109 (NMP99_10995), as in step 1 of module M00846.
3. (S)-4-Amino-5-oxopentanoate <=> 5-Aminolevulinate. Reaction R02272 (hemL), as in step 2 of module M00846.
4. 5-Aminolevulinate <=> Porphobilinogen. Reaction R00036 (hemB), as in step 3 of module M00846.
5. Porphobilinogen <=> Hydroxymethylbilane. Reaction R00084 (hemC), as in step 4 of module M00846.
6. Hydroxymethylbilane <=> Uroporphyrinogen III. Reaction R03165 (NMP99_14045), as in step 5 of module M00846.
7. Uroporphyrinogen III <=> Coproporphyrinogen III. Uroporphyrinogen III <=> Coproporphyrinogen III + 4 CO2 (R03197, EC 4.1.1.37). Catalysed by uroporphyrinogen decarboxylase: hemE (NMP99_10990).
8. Coproporphyrinogen III <=> Protoporphyrinogen IX. Reaction R03220 or R06895.
9. Protoporphyrinogen IX <=> Protoporphyrin. Protoporphyrinogen IX + 3 Oxygen <=> Protoporphyrin + 3 Hydrogen peroxide (R03222, EC 1.3.3.4). Catalysed by protoporphyrinogen/coproporphyrinogen III oxidase: hemG (NMP99_10985).
10. Protoporphyrin <=> Heme. Protoporphyrin + Fe2+ <=> Heme + 2 H+ (R00310, EC 4.98.1.1). Catalysed by protoporphyrin/coproporphyrin ferrochelatase: NMP99_01785, NMP99_10975.

Riboflavin biosynthesis, plants and bacteria, GTP => riboflavin/FMN/FAD (module M00125, partly present)
1. GTP <=> 2,5-Diamino-6-(5-phospho-D-ribosylamino)pyrimidin-4(3H)-one. GTP + 4 H2O <=> Formate + 2,5-Diamino-6-(5-phospho-D-ribosylamino)pyrimidin-4(3H)-one + 2 Orthophosphate (R00425, EC 3.5.4.25). Catalysed by 3,4-dihydroxy 2-butanone 4-phosphate synthase / GTP cyclohydrolase II: ribB (NMP99_10095).
2. 2,5-Diamino-6-(5-phospho-D-ribosylamino)pyrimidin-4(3H)-one <=> 5-Amino-6-(5'-phosphoribosylamino)uracil. 2,5-Diamino-6-(5-phospho-D-ribosylamino)pyrimidin-4(3H)-one + H2O <=> 5-Amino-6-(5'-phosphoribosylamino)uracil + Ammonia (R03459, EC 3.5.4.26). Catalysed by diaminohydroxyphosphoribosylaminopyrimidine deaminase / 5-amino-6-(5-phosphoribosylamino)uracil reductase: ribD (NMP99_10105).
3. 5-Amino-6-(5'-phosphoribosylamino)uracil <=> 5-Amino-6-(5'-phospho-D-ribitylamino)uracil. 5-Amino-6-(5'-phospho-D-ribitylamino)uracil + NADP+ <=> 5-Amino-6-(5'-phosphoribosylamino)uracil + NADPH + H+ (R03458, EC 1.1.1.193). Catalysed by diaminohydroxyphosphoribosylaminopyrimidine deaminase / 5-amino-6-(5-phosphoribosylamino)uracil reductase: ribD.
4. 5-Amino-6-(5'-phospho-D-ribitylamino)uracil <=> 5-Amino-6-(1-D-ribitylamino)uracil. Reaction R07280.
5. New starting compound: D-Ribulose 5-phosphate <=> L-3,4-Dihydroxybutan-2-one 4-phosphate. D-Ribulose 5-phosphate <=> L-3,4-Dihydroxybutan-2-one 4-phosphate + Formate (R07281, EC 4.1.99.12). Catalysed by 3,4-dihydroxy 2-butanone 4-phosphate synthase / GTP cyclohydrolase II: ribB.
6. 5-Amino-6-(1-D-ribitylamino)uracil + L-3,4-Dihydroxybutan-2-one 4-phosphate <=> 6,7-Dimethyl-8-(D-ribityl)lumazine. 5-Amino-6-(1-D-ribitylamino)uracil + L-3,4-Dihydroxybutan-2-one 4-phosphate <=> 6,7-Dimethyl-8-(D-ribityl)lumazine + 2 H2O + Orthophosphate (R04457, EC 2.5.1.78). Catalysed by 6,7-dimethyl-8-ribityllumazine synthase: NMP99_05155, ribH (NMP99_10090).
7. 6,7-Dimethyl-8-(D-ribityl)lumazine <=> Riboflavin. 2 6,7-Dimethyl-8-(D-ribityl)lumazine <=> Riboflavin + 5-Amino-6-(1-D-ribitylamino)uracil (R00066, EC 2.5.1.9). Catalysed by riboflavin synthase: NMP99_10100.
8. Riboflavin <=> FMN. ATP + Riboflavin <=> ADP + FMN (R00549, EC 2.7.1.26). Catalysed by riboflavin kinase / FMN adenylyltransferase: NMP99_05570.
9. FMN <=> FAD. ATP + FMN <=> Diphosphate + FAD (R00161, EC 2.7.7.2). Catalysed by riboflavin kinase / FMN adenylyltransferase: NMP99_05570.

Methionine biosynthesis, aspartate => homoserine => methionine (module M00017, partly present)
1. L-Aspartate <=> 4-Phospho-L-aspartate. Reaction R00480 (NMP99_01815), as in step 1 of module M00016.
2. 4-Phospho-L-aspartate <=> L-Aspartate 4-semialdehyde. Reaction R02291 (asd), as in step 2 of module M00016.
3. L-Aspartate 4-semialdehyde <=> L-Homoserine. Reaction R01773 (NMP99_06645), as in step 3 of module M00018. Alternatively: Reaction R01775 (NMP99_06645), as in step 3 of module M00018.
4. L-Homoserine <=> O-Succinyl-L-homoserine. Succinyl-CoA + L-Homoserine <=> CoA + O-Succinyl-L-homoserine (R01777, EC 2.3.1.46). Catalysed by homoserine O-acetyltransferase/O-succinyltransferase: NMP99_05050.
5. O-Succinyl-L-homoserine <=> L-Cystathionine. O-Succinyl-L-homoserine + L-Cysteine <=> L-Cystathionine + Succinate (R03260, EC 2.5.1.48). Catalysed by cystathionine gamma-synthase: NMP99_03230, NMP99_04140, NMP99_12395.
6. From the product of step 3: L-Homoserine <=> O-Phospho-L-homoserine. Reaction R01771 (thrB), as in step 4 of module M00018.
7. O-Phospho-L-homoserine <=> L-Cystathionine. Reaction R13363.
8. L-Cystathionine <=> L-Homocysteine. Reaction R01286.
9. L-Homocysteine <=> L-Methionine. 5-Methyltetrahydropteroyltri-L-glutamate + L-Homocysteine <=> Tetrahydropteroyltri-L-glutamate + L-Methionine (R04405, EC 2.1.1.14). Catalysed by 5-methyltetrahydropteroyltriglutamate--homocysteine methyltransferase: NMP99_04120, NMP99_05610.

Photorespiration (module M00532, partly present)
1. D-Ribulose 1,5-bisphosphate <=> 2-Phosphoglycolate + 3-Phospho-D-glycerate. Reaction R03140.
2. 2-Phosphoglycolate <=> Glycolate. 2-Phosphoglycolate + H2O <=> Glycolate + Orthophosphate (R01334, EC 3.1.3.18). Catalysed by phosphoglycolate phosphatase: NMP99_09850.
3. Glycolate + Oxygen <=> Glyoxylate + Hydrogen peroxide (R00475, EC 1.1.3.15). Catalysed by glycolate dehydrogenase FAD-linked subunit: NMP99_03305, NMP99_13335.
4. Hydrogen peroxide => Oxygen. 2 Hydrogen peroxide <=> Oxygen + 2 H2O (R00009, EC 1.11.1.6). Catalysed by catalase: NMP99_04230, NMP99_07720.
5. From the product of step 3: Glyoxylate + L-Glutamate <=> 2-Oxoglutarate + Glycine. Glycine + 2-Oxoglutarate <=> Glyoxylate + L-Glutamate (R00372, EC 2.6.1.44). Catalysed by alanine-glyoxylate transaminase / serine-glyoxylate transaminase / serine-pyruvate transaminase: NMP99_05625.
Alternative to step 5: Glyoxylate <=> Glycine. L-Alanine + Glyoxylate <=> Pyruvate + Glycine (R00369, EC 2.6.1.44). Catalysed by alanine-glyoxylate transaminase / serine-glyoxylate transaminase / serine-pyruvate transaminase: NMP99_05625.
6. Glycine <=> L-Serine. Reaction R00945 (NMP99_13450, NMP99_16120), as in step 4 of module M00975.
7. L-Serine + Glyoxylate <=> Hydroxypyruvate + Glycine (R00588, EC 2.6.1.45). Catalysed by alanine-glyoxylate transaminase / serine-glyoxylate transaminase / serine-pyruvate transaminase: NMP99_05625.
8. Hydroxypyruvate <=> D-Glycerate. D-Glycerate + NAD+ <=> Hydroxypyruvate + NADH + H+ (R01388, EC 1.1.1.26). Catalysed by glyoxylate reductase: NMP99_16130.
9. D-Glycerate <=> 3-Phospho-D-glycerate. Reaction R01514.
10. From the product of step 7: Glycine <=> Ammonia. Reaction R01221 (gcvP, lpdA, gcvT, gcvH), as in step 4 of module M00621.

Heme biosynthesis, bacteria, glutamyl-tRNA => coproporphyrin III => heme (module M00926, partly present)
1. L-Glutamyl-tRNA(Glu) <=> (S)-4-Amino-5-oxopentanoate. Reaction R04109 (NMP99_10995), as in step 1 of module M00846.
2. (S)-4-Amino-5-oxopentanoate <=> 5-Aminolevulinate. Reaction R02272 (hemL), as in step 2 of module M00846.
3. 5-Aminolevulinate <=> Porphobilinogen. Reaction R00036 (hemB), as in step 3 of module M00846.
4. Porphobilinogen <=> Hydroxymethylbilane. Reaction R00084 (hemC), as in step 4 of module M00846.
5. Hydroxymethylbilane <=> Uroporphyrinogen III. Reaction R03165 (NMP99_14045), as in step 5 of module M00846.
6. Uroporphyrinogen III <=> Coproporphyrinogen III. Reaction R03197 (hemE), as in step 7 of module M00121.
7. Coproporphyrinogen III <=> Coproporphyrin III. Coproporphyrinogen III + 3 Oxygen <=> Coproporphyrin III + 3 Hydrogen peroxide (R04178, EC 1.3.3.15). Catalysed by protoporphyrinogen/coproporphyrinogen III oxidase: hemG.
8. Coproporphyrin III <=> Fe-coproporphyrin III. Fe-coproporphyrin III + 2 H+ <=> Coproporphyrin III + Fe2+ (R11329, EC 4.99.1.9). Catalysed by protoporphyrin/coproporphyrin ferrochelatase: NMP99_01785, NMP99_10975.
9. Fe-coproporphyrin III <=> Heme. Reaction R11522.

Leucine degradation, leucine => acetoacetate + acetyl-CoA (module M00036, partly present)
1. L-Leucine <=> 4-Methyl-2-oxopentanoate. L-Leucine + 2-Oxoglutarate <=> 4-Methyl-2-oxopentanoate + L-Glutamate (R01090, EC 2.6.1.42). Catalysed by branched-chain amino acid aminotransferase: NMP99_07410.
2. 4-Methyl-2-oxopentanoate + Enzyme N6-(lipoyl)lysine => [Dihydrolipoyllysine-residue (2-methylpropanoyl)transferase] S-(3-methylbutanoyl)dihydrolipoyllysine. 4-Methyl-2-oxopentanoate + Thiamin diphosphate <=> 3-Methyl-1-hydroxybutyl-ThPP + CO2 (R07601, EC 1.2.4.4). Catalysed by 2-oxoisovalerate dehydrogenase E1 component subunit alpha: pdhA (NMP99_05350), pdhA (NMP99_12530), pdhA (NMP99_14795); 2-oxoisovalerate dehydrogenase E1 component subunit beta: NMP99_05355, NMP99_12525, NMP99_14790. Then: 3-Methyl-1-hydroxybutyl-ThPP + Enzyme N6-(lipoyl)lysine <=> [Dihydrolipoyllysine-residue (2-methylpropanoyl)transferase] S-(3-methylbutanoyl)dihydrolipoyllysine + Thiamin diphosphate (R07602, EC 1.2.4.4). Catalysed by 2-oxoisovalerate dehydrogenase E1 component subunit alpha: pdhA; 2-oxoisovalerate dehydrogenase E1 component subunit beta: NMP99_05355, NMP99_12525, NMP99_14790.
3. [Dihydrolipoyllysine-residue (2-methylpropanoyl)transferase] S-(3-methylbutanoyl)dihydrolipoyllysine <=> 3-Methylbutanoyl-CoA + Enzyme N6-(dihydrolipoyl)lysine. 3-Methylbutanoyl-CoA + Enzyme N6-(dihydrolipoyl)lysine <=> CoA + [Dihydrolipoyllysine-residue (2-methylpropanoyl)transferase] S-(3-methylbutanoyl)dihydrolipoyllysine (R04097, EC 2.3.1.168). Catalysed by 2-oxoisovalerate dehydrogenase E2 component (dihydrolipoyl transacylase): NMP99_05360, NMP99_12520, NMP99_14785.
4. Enzyme N6-(dihydrolipoyl)lysine <=> Enzyme N6-(lipoyl)lysine. Reaction R07618 (lpdA), as in step 6 of module M00009.
5. From the product of step 3: 3-Methylbutanoyl-CoA <=> 3-Methylcrotonyl-CoA. Reaction R04095.
6. 3-Methylcrotonyl-CoA <=> 3-Methylglutaconyl-CoA. ATP + 3-Methylcrotonyl-CoA + HCO3- <=> ADP + Orthophosphate + 3-Methylglutaconyl-CoA (R04138, EC 6.4.1.4). Catalysed by 3-methylcrotonyl-CoA carboxylase alpha subunit: NMP99_16325; 3-methylcrotonyl-CoA carboxylase beta subunit: NMP99_16320.
7. 3-Methylglutaconyl-CoA <=> (S)-3-Hydroxy-3-methylglutaryl-CoA. Reaction R02085.
8. (S)-3-Hydroxy-3-methylglutaryl-CoA <=> Acetoacetate. (S)-3-Hydroxy-3-methylglutaryl-CoA <=> Acetyl-CoA + Acetoacetate (R01360, EC 4.1.3.4). Catalysed by hydroxymethylglutaryl-CoA lyase: NMP99_07815.

Menaquinone biosynthesis, chorismate (+ polyprenyl-PP) => menaquinol (module M00116, partly present)
1. Chorismate <=> Isochorismate (R01717, EC 5.4.4.2). Catalysed by menaquinone-specific isochorismate synthase: NMP99_12475.
2. Isochorismate <=> 2-Succinyl-5-enolpyruvyl-6-hydroxy-3-cyclohexene-1-carboxylate. Reaction R08165.
3. 2-Succinyl-5-enolpyruvyl-6-hydroxy-3-cyclohexene-1-carboxylate <=> (1R,6R)-6-Hydroxy-2-succinylcyclohexa-2,4-diene-1-carboxylate. Reaction R08166.
4. (1R,6R)-6-Hydroxy-2-succinylcyclohexa-2,4-diene-1-carboxylate <=> 2-Succinylbenzoate. 2-Succinylbenzoate + H2O <=> (1R,6R)-6-Hydroxy-2-succinylcyclohexa-2,4-diene-1-carboxylate (R04031, EC 4.2.1.113). Catalysed by o-succinylbenzoate synthase: NMP99_12505.
5. 2-Succinylbenzoate <=> 2-Succinylbenzoyl-CoA. ATP + 2-Succinylbenzoate + CoA <=> AMP + Diphosphate + 2-Succinylbenzoyl-CoA (R04030, EC 6.2.1.26). Catalysed by o-succinylbenzoate---CoA ligase: NMP99_12655.
6. 2-Succinylbenzoyl-CoA <=> 1,4-Dihydroxy-2-naphthoyl-CoA. 2-Succinylbenzoyl-CoA <=> 1,4-Dihydroxy-2-naphthoyl-CoA + H2O (R07263, EC 4.1.3.36). Catalysed by naphthoate synthase: NMP99_12650.
7. 1,4-Dihydroxy-2-naphthoyl-CoA <=> 1,4-Dihydroxy-2-naphthoate. 1,4-Dihydroxy-2-naphthoyl-CoA + H2O <=> 1,4-Dihydroxy-2-naphthoate + CoA (R07262, EC 3.1.2.28). Catalysed by 1,4-dihydroxy-2-naphthoyl-CoA hydrolase: NMP99_17175.
8. 1,4-Dihydroxy-2-naphthoate + all-trans-Polyprenyl diphosphate <=> Demethylmenaquinol. all-trans-Polyprenyl diphosphate + 1,4-Dihydroxy-2-naphthoate <=> Demethylmenaquinol + Diphosphate + CO2 (R10757, EC 2.5.1.74). Catalysed by 1,4-dihydroxy-2-naphthoate polyprenyltransferase: NMP99_12660.
9. Demethylmenaquinol <=> Menaquinol. Demethylmenaquinol + S-Adenosyl-L-methionine <=> Menaquinol + S-Adenosyl-L-homocysteine (R09736, EC 2.1.1.163). Catalysed by demethylmenaquinone methyltransferase / 2-methoxy-6-polyprenyl-1,4-benzoquinol methylase: NMP99_00795.

Tryptophan biosynthesis, chorismate => tryptophan (module M00023, partly present)
1. Chorismate <=> Anthranilate. Chorismate + Ammonia <=> Anthranilate + Pyruvate + H2O (R00985, EC 4.1.3.27). Catalysed by anthranilate synthase component I: NMP99_10050. Alternatively: Chorismate + L-Glutamine <=> Anthranilate + Pyruvate + L-Glutamate (R00986, EC 4.1.3.27). Catalysed by anthranilate synthase component I: NMP99_10050.
2. Anthranilate <=> N-(5-Phospho-D-ribosyl)anthranilate. N-(5-Phospho-D-ribosyl)anthranilate + Diphosphate <=> Anthranilate + 5-Phospho-alpha-D-ribose 1-diphosphate (R01073, EC 2.4.2.18). Catalysed by anthranilate phosphoribosyltransferase: trpD (NMP99_08580).
3. N-(5-Phospho-D-ribosyl)anthranilate <=> 1-(2-Carboxyphenylamino)-1-deoxy-D-ribulose 5-phosphate (R03509, EC 5.3.1.24). Catalysed by phosphoribosylanthranilate isomerase: NMP99_13805; phosphoribosyl isomerase A: priA.
4. 1-(2-Carboxyphenylamino)-1-deoxy-D-ribulose 5-phosphate <=> Indoleglycerol phosphate. 1-(2-Carboxyphenylamino)-1-deoxy-D-ribulose 5-phosphate <=> Indoleglycerol phosphate + CO2 + H2O (R03508, EC 4.1.1.48). Catalysed by indole-3-glycerol phosphate synthase: trpC (NMP99_10035).
5. Indoleglycerol phosphate <=> L-Tryptophan. L-Serine + Indoleglycerol phosphate <=> L-Tryptophan + D-Glyceraldehyde 3-phosphate + H2O (R02722, EC 4.2.1.20). Catalysed by tryptophan synthase alpha chain: trpA (NMP99_10025); tryptophan synthase beta chain: trpB (NMP99_10030).

De novo pyrimidine biosynthesis, glutamine (+ PRPP) => UMP (module M00051, partly present)
1. L-Glutamine <=> Carbamoyl phosphate. 2 ATP + L-Glutamine + HCO3- + H2O <=> 2 ADP + Orthophosphate + L-Glutamate + Carbamoyl phosphate (R00575, EC 6.3.5.5). Catalysed by carbamoyl-phosphate synthase large subunit: carB (NMP99_08825); carbamoyl-phosphate synthase small subunit: carA (NMP99_08830).
2. Carbamoyl phosphate <=> N-Carbamoyl-L-aspartate. Carbamoyl phosphate + L-Aspartate <=> Orthophosphate + N-Carbamoyl-L-aspartate (R01397, EC 2.1.3.2). Catalysed by aspartate carbamoyltransferase catalytic subunit: NMP99_08845.
3. N-Carbamoyl-L-aspartate <=> (S)-Dihydroorotate. (S)-Dihydroorotate + H2O <=> N-Carbamoyl-L-aspartate (R01993, EC 3.5.2.3). Catalysed by dihydroorotase: NMP99_08840.
4. (S)-Dihydroorotate <=> Orotate. (S)-Dihydroorotate + Quinone <=> Orotate + Hydroquinone (R01868, EC 1.3.5.2). Catalysed by dihydroorotate dehydrogenase: NMP99_08640.
5. Orotate + 5-Phospho-alpha-D-ribose 1-diphosphate <=> Orotidine 5'-phosphate. Orotidine 5'-phosphate + Diphosphate <=> Orotate + 5-Phospho-alpha-D-ribose 1-diphosphate (R01870, EC 2.4.2.10). Catalysed by orotate phosphoribosyltransferase: pyrE (NMP99_01105).
6. Orotidine 5'-phosphate <=> UMP. Orotidine 5'-phosphate <=> UMP + CO2 (R00965, EC 4.1.1.23). Catalysed by orotidine-5'-phosphate decarboxylase: pyrF (NMP99_08820).

Phenylacetate degradation, phenylaxetate => acetyl-CoA/succinyl-CoA (module M00878, partly present)
1. Phenylacetic acid <=> Phenylacetyl-CoA. ATP + Phenylacetic acid + CoA <=> AMP + Diphosphate + Phenylacetyl-CoA (R02539, EC 6.2.1.30). Catalysed by phenylacetate-CoA ligase: NMP99_12600.
2. Phenylacetyl-CoA <=> 2-(1,2-Epoxy-1,2-dihydrophenyl)acetyl-CoA. Phenylacetyl-CoA + Oxygen + NADPH + H+ <=> 2-(1,2-Epoxy-1,2-dihydrophenyl)acetyl-CoA + H2O + NADP+ (R09838, EC 1.14.13.149). Catalysed by ring-1,2-phenylacetyl-CoA epoxidase subunit PaaA: paaA (NMP99_12565); ring-1,2-phenylacetyl-CoA epoxidase subunit PaaB: paaB (NMP99_12560); ring-1,2-phenylacetyl-CoA epoxidase subunit PaaC: paaC (NMP99_12555); ring-1,2-phenylacetyl-CoA epoxidase subunit PaaD: paaJ (NMP99_12550); ring-1,2-phenylacetyl-CoA epoxidase subunit PaaE: paaK (NMP99_12545).
3. 2-(1,2-Epoxy-1,2-dihydrophenyl)acetyl-CoA <=> 2-Oxepin-2(3H)-ylideneacetyl-CoA. Reaction R09837.
4. 2-Oxepin-2(3H)-ylideneacetyl-CoA <=> 3-Oxo-5,6-dehydrosuberyl-CoA semialdehyde. 2-Oxepin-2(3H)-ylideneacetyl-CoA + H2O <=> 3-Oxo-5,6-dehydrosuberyl-CoA semialdehyde (R09836, EC 3.3.2.12). Catalysed by oxepin-CoA hydrolase / 3-oxo-5,6-dehydrosuberyl-CoA semialdehyde dehydrogenase: paaZ (NMP99_12620).
5. 3-Oxo-5,6-dehydrosuberyl-CoA semialdehyde <=> 3-Oxo-5,6-dehydrosuberyl-CoA. 3-Oxo-5,6-dehydrosuberyl-CoA semialdehyde + NADP+ + H2O <=> 3-Oxo-5,6-dehydrosuberyl-CoA + NADPH + H+ (R09820, EC 1.2.1.91). Catalysed by oxepin-CoA hydrolase / 3-oxo-5,6-dehydrosuberyl-CoA semialdehyde dehydrogenase: paaZ.
6. 3-Oxo-5,6-dehydrosuberyl-CoA <=> 5-Carboxy-2-pentenoyl-CoA. Reaction R09839.
7. 5-Carboxy-2-pentenoyl-CoA <=> (3S)-3-Hydroxyadipyl-CoA. Reaction R06942.
8. (3S)-3-Hydroxyadipyl-CoA <=> 3-Oxoadipyl-CoA. (3S)-3-Hydroxyadipyl-CoA + NAD+ <=> 3-Oxoadipyl-CoA + NADH + H+ (R06941, EC 1.1.1.157). Catalysed by 3-hydroxybutyryl-CoA dehydrogenase: NMP99_03705, NMP99_09215, NMP99_12635, NMP99_15400.
9. 3-Oxoadipyl-CoA <=> Succinyl-CoA. Succinyl-CoA + Acetyl-CoA <=> CoA + 3-Oxoadipyl-CoA (R00829, EC 2.3.1.16). Catalysed by acetyl-CoA acyltransferase: NMP99_10240.

Lysine degradation, bacteria, L-lysine => glutarate => succinate/acetyl-CoA (module M00957, partly present)
1. L-Lysine <=> 5-Aminopentanamide. L-Lysine + Oxygen <=> 5-Aminopentanamide + CO2 + H2O (R00449, EC 1.13.12.2). Catalysed by lysine 2-monooxygenase: NMP99_00890.
2. 5-Aminopentanamide <=> 5-Aminopentanoate. Reaction R02273.
3. 5-Aminopentanoate <=> 5-Oxopentanoate. 5-Aminopentanoate + 2-Oxoglutarate <=> 5-Oxopentanoate + L-Glutamate (R02274, EC 2.6.1.48). Catalysed by 4-aminobutyrate aminotransferase / (S)-3-amino-2-methylpropionate transaminase / 5-aminovalerate transaminase: gabT (NMP99_12440).
4. 5-Oxopentanoate <=> Glutarate. 5-Oxopentanoate + NAD+ + H2O <=> Glutarate + NADH + H+ (R02401, EC 1.2.1.20). Catalysed by succinate-semialdehyde dehydrogenase / glutarate-semialdehyde dehydrogenase: NMP99_04540, NMP99_13620.
5. Glutarate + 2-Oxoglutarate <=> (S)-2-Hydroxyglutarate + Succinate. Reaction R12216.
6. (S)-2-Hydroxyglutarate <=> 2-Oxoglutarate. Reaction R12217.
7. From the product of step 4: Glutarate <=> Glutaryl-CoA. Reaction R13035.
8. Glutaryl-CoA <=> Crotonoyl-CoA. Glutaryl-CoA + Electron-transferring flavoprotein <=> Crotonoyl-CoA + Reduced electron-transferring flavoprotein + CO2 (R02488, EC 1.3.8.6). Catalysed by glutaryl-CoA dehydrogenase: NMP99_01075, NMP99_03695, NMP99_11255, NMP99_13590.
9. Crotonoyl-CoA <=> (S)-3-Hydroxybutanoyl-CoA. Reaction R03026 (NMP99_00195, NMP99_12640), as in step 26 of module M00087.
10. (S)-3-Hydroxybutanoyl-CoA <=> Acetoacetyl-CoA. Reaction R01975.
11. Acetoacetyl-CoA <=> Acetyl-CoA. Reaction R00238 (NMP99_08345, NMP99_09680, NMP99_11250, NMP99_14695, NMP99_10240), as in step 28 of module M00087.

Thiamine biosynthesis, prokaryotes, AIR (+ DXP/glycine) => TMP/TPP (module M00895, partly present)
1. Sulfur-carrier protein <=> Adenylyl-[sulfur-carrier protein]. Reaction R07459.
2. Adenylyl-[sulfur-carrier protein] <=> Thiocarboxy-[sulfur-carrier protein]. Reaction R07461.
3. New starting compound: Glycine <=> Iminoglycine. Glycine + Oxygen <=> Iminoglycine + Hydrogen peroxide (R07463, EC 1.4.3.19). Catalysed by glycine oxidase: thiO (NMP99_11175).
4. 1-Deoxy-D-xylulose 5-phosphate + Iminoglycine + Thiocarboxy-[sulfur-carrier protein] <=> 2-[(2R,5Z)-2-Carboxy-4-methylthiazol-5(2H)-ylidene]ethyl phosphate. 1-Deoxy-D-xylulose 5-phosphate + Iminoglycine + Thiocarboxy-[sulfur-carrier protein] <=> 2-[(2R,5Z)-2-Carboxy-4-methylthiazol-5(2H)-ylidene]ethyl phosphate + Sulfur-carrier protein + 2 H2O (R10247, EC 2.8.1.10). Catalysed by thiazole synthase: NMP99_11165.
5. 2-[(2R,5Z)-2-Carboxy-4-methylthiazol-5(2H)-ylidene]ethyl phosphate <=> 2-(2-Carboxy-4-methylthiazol-5-yl)ethyl phosphate. Reaction R09977.
6. New starting compound: Aminoimidazole ribotide <=> 4-Amino-2-methyl-5-(phosphooxymethyl)pyrimidine. Aminoimidazole ribotide + S-Adenosyl-L-methionine <=> 4-Amino-2-methyl-5-(phosphooxymethyl)pyrimidine + 5'-Deoxyadenosine + L-Methionine + Formate + CO (R03472, EC 4.1.99.17). Catalysed by phosphomethylpyrimidine synthase: thiC (NMP99_12380).
7. 4-Amino-2-methyl-5-(phosphooxymethyl)pyrimidine <=> 4-Amino-5-hydroxymethyl-2-methylpyrimidine diphosphate. Reaction R04509 (thiD), as in step 3 of module M00899.
8. 4-Amino-5-hydroxymethyl-2-methylpyrimidine diphosphate + 2-(2-Carboxy-4-methylthiazol-5-yl)ethyl phosphate <=> Thiamin monophosphate. 4-Amino-5-hydroxymethyl-2-methylpyrimidine diphosphate + 2-(2-Carboxy-4-methylthiazol-5-yl)ethyl phosphate <=> Thiamin monophosphate + Diphosphate + CO2 (R10712, EC 2.5.1.3). Catalysed by thiamine-phosphate pyrophosphorylase: thiE; hydroxymethylpyrimidine kinase / phosphomethylpyrimidine kinase / thiamine-phosphate diphosphorylase: thiD.
9. Thiamin monophosphate <=> Thiamin diphosphate. ATP + Thiamin monophosphate <=> ADP + Thiamin diphosphate (R00617, EC 2.7.4.16). Catalysed by thiamine-monophosphate kinase: thiL (NMP99_07450).

Glyoxylate cycle (module M00012, partly present)
1. Acetyl-CoA + Oxaloacetate <=> Citrate. Reaction R00351 (NMP99_06200, NMP99_11120), as in step 1 of module M00009.
2. Citrate <=> cis-Aconitate. Reaction R01325 (acnA), as in step 2 of module M00009.
3. cis-Aconitate <=> Isocitrate. Reaction R01900 (acnA), as in step 2 of module M00009.
4. Isocitrate <=> Glyoxylate. Isocitrate <=> Succinate + Glyoxylate (R00479, EC 4.1.3.1). Catalysed by isocitrate/methylisocitrate lyase: aceA.
5. Acetyl-CoA + Glyoxylate <=> (S)-Malate. (S)-Malate + CoA <=> Acetyl-CoA + H2O + Glyoxylate (R00472, EC 2.3.3.9). Catalysed by malate synthase: aceB (NMP99_01910), aceB (NMP99_16665).
6. (S)-Malate <=> Oxaloacetate. Reaction R00342.

Purine degradation, xanthine => urea (module M00546, partly present)
1. Xanthine <=> Urate. Reaction R02103 (NMP99_14870, xdhB), as in step 7 of module M00958.
2. Urate <=> 5-Hydroxyisourate. Urate + Oxygen + H2O <=> 5-Hydroxyisourate + Hydrogen peroxide (R02106, EC 1.7.3.3). Catalysed by urate oxidase: pucL (NMP99_17010).
3. 5-Hydroxyisourate <=> 5-Hydroxy-2-oxo-4-ureido-2,5-dihydro-1H-imidazole-5-carboxylate. 5-Hydroxyisourate + H2O <=> 5-Hydroxy-2-oxo-4-ureido-2,5-dihydro-1H-imidazole-5-carboxylate (R06601, EC 3.5.2.17). Catalysed by 5-hydroxyisourate hydrolase: uraH (NMP99_17015).
4. 5-Hydroxy-2-oxo-4-ureido-2,5-dihydro-1H-imidazole-5-carboxylate <=> (S)-Allantoin. 5-Hydroxy-2-oxo-4-ureido-2,5-dihydro-1H-imidazole-5-carboxylate <=> (S)-Allantoin + CO2 (R06604, EC 4.1.1.97). Catalysed by 2-oxo-4-hydroxy-4-carboxy-5-ureidoimidazoline decarboxylase: uraD (NMP99_17020).
5. (S)-Allantoin <=> Allantoate. (S)-Allantoin + H2O <=> Allantoate (R02425, EC 3.5.2.5). Catalysed by allantoinase: allB (NMP99_16200).
6. Allantoate <=> Urea. Reaction R02422.

NAD biosynthesis, tryptophan => quinolinate => NAD (module M00912, partly present)
1. L-Tryptophan <=> L-Formylkynurenine. L-Tryptophan + Oxygen <=> L-Formylkynurenine (R00678, EC 1.13.11.11). Catalysed by tryptophan 2,3-dioxygenase: kynA (NMP99_03815).
2. L-Formylkynurenine <=> L-Kynurenine. Reaction R01959.
3. L-Kynurenine <=> 3-Hydroxy-L-kynurenine. Reaction R01960.
4. 3-Hydroxy-L-kynurenine <=> 3-Hydroxyanthranilate. 3-Hydroxy-L-kynurenine + H2O <=> 3-Hydroxyanthranilate + L-Alanine (R02668, EC 3.7.1.3). Catalysed by kynureninase: kynU (NMP99_01350).
5. 3-Hydroxyanthranilate <=> 2-Amino-3-carboxymuconate semialdehyde. Reaction R02665.
6. 2-Amino-3-carboxymuconate semialdehyde <=> Quinolinate. Quinolinate + H2O <=> 2-Amino-3-carboxymuconate semialdehyde (R04293). Non-enzymatic.
7. Quinolinate <=> Nicotinate D-ribonucleotide. Reaction R03348 (nadC), as in step 3 of module M00115.
8. Nicotinate D-ribonucleotide <=> Deamino-NAD+. Reaction R03005 (nadD), as in step 4 of module M00115.
9. Deamino-NAD+ <=> NAD+. Reaction R00189 (nadE), as in step 5 of module M00115.

Pantothenate biosynthesis, valine/L-aspartate => pantothenate (module M00119, partly present)
1. L-Valine <=> 3-Methyl-2-oxobutanoic acid. Reaction R01214 (NMP99_07410), as in step 5 of module M00019.
2. 3-Methyl-2-oxobutanoic acid <=> 2-Dehydropantoate. 5,10-Methylenetetrahydrofolate + 3-Methyl-2-oxobutanoic acid + H2O <=> Tetrahydrofolate + 2-Dehydropantoate (R01226, EC 2.1.2.11). Catalysed by 3-methyl-2-oxobutanoate hydroxymethyltransferase: panB (NMP99_10530).
3. 2-Dehydropantoate <=> (R)-Pantoate. Reaction R02472.
4. New starting compound: L-Aspartate <=> beta-Alanine. L-Aspartate <=> beta-Alanine + CO2 (R00489, EC 4.1.1.11). Catalysed by aspartate 1-decarboxylase: NMP99_14100.
5. (R)-Pantoate + beta-Alanine <=> Pantothenate. ATP + (R)-Pantoate + beta-Alanine <=> AMP + Diphosphate + Pantothenate (R02473, EC 6.3.2.1). Catalysed by pantoate--beta-alanine ligase: panC (NMP99_00525).

Fatty acid biosynthesis, initiation (module M00082, partly present)
1. Acetyl-CoA <=> Malonyl-CoA. ATP + Acetyl-CoA + HCO3- <=> ADP + Orthophosphate + Malonyl-CoA (R00742, EC 6.4.1.2). Catalysed by acetyl-CoA/propionyl-CoA/long-chain acyl-CoA carboxylase, biotin carboxylase, biotin carboxyl carrier protein: NMP99_03965, NMP99_04745.
2. Malonyl-CoA <=> Malonyl-[acyl-carrier protein]. Malonyl-CoA + Acyl-carrier protein <=> CoA + Malonyl-[acyl-carrier protein] (R01626, EC 2.3.1.39). Catalysed by [acyl-carrier-protein] S-malonyltransferase: NMP99_07965.
3. From the substrate of step 1: Acetyl-CoA <=> Acetyl-[acyl-carrier protein]. Reaction R01624.
4. Acetyl-[acyl-carrier protein] + Malonyl-[acyl-carrier protein] <=> Acetoacetyl-[acp]. Acetyl-[acyl-carrier protein] + Malonyl-[acyl-carrier protein] <=> Acetoacetyl-[acp] + CO2 + Acyl-carrier protein (R04355, EC 2.3.1.179). Catalysed by 3-oxoacyl-[acyl-carrier-protein] synthase II: fabF (NMP99_07955).
Alternative to steps 3-4: Acetyl-CoA + Malonyl-[acyl-carrier protein] <=> Acetoacetyl-[acp]. Acetyl-CoA + Malonyl-[acyl-carrier protein] <=> Acetoacetyl-[acp] + CoA + CO2 (R10707, EC 2.3.1.180). Catalysed by 3-oxoacyl-[acyl-carrier-protein] synthase III: NMP99_03910, NMP99_14715.

Semi-phosphorylative Entner-Doudoroff pathway, gluconate => glycerate-3P (module M00308, partly present)
1. D-Gluconic acid <=> 2-Dehydro-3-deoxy-D-gluconate. Reaction R01538.
2. 2-Dehydro-3-deoxy-D-gluconate <=> 2-Dehydro-3-deoxy-6-phospho-D-gluconate. ATP + 2-Dehydro-3-deoxy-D-gluconate <=> ADP + 2-Dehydro-3-deoxy-6-phospho-D-gluconate (R01541, EC 2.7.1.45). Catalysed by 2-dehydro-3-deoxygluconokinase: NMP99_02005.
3. 2-Dehydro-3-deoxy-6-phospho-D-gluconate <=> D-Glyceraldehyde 3-phosphate + Pyruvate (R05605, EC 4.1.2.14). Catalysed by 2-dehydro-3-deoxyphosphogluconate aldolase / (4S)-4-hydroxy-2-oxoglutarate aldolase: NMP99_02000.
4. D-Glyceraldehyde 3-phosphate <=> 3-Phospho-D-glyceroyl phosphate. Reaction R01061 (NMP99_08155, gap), as in step 6 of module M00001.
5. 3-Phospho-D-glyceroyl phosphate <=> 3-Phospho-D-glycerate. Reaction R01512 (NMP99_09810), as in step 7 of module M00001.

Molybdenum cofactor biosynthesis, GTP => molybdenum cofactor (module M00880, partly present)
1. GTP <=> (8S)-3',8-Cyclo-7,8-dihydroguanosine 5'-triphosphate. GTP + S-Adenosyl-L-methionine + Reduced acceptor <=> (8S)-3',8-Cyclo-7,8-dihydroguanosine 5'-triphosphate + 5'-Deoxyadenosine + L-Methionine + Acceptor (R09394, EC 4.1.99.22). Catalysed by GTP 3',8-cyclase: moaA (NMP99_02380).
2. (8S)-3',8-Cyclo-7,8-dihydroguanosine 5'-triphosphate <=> Precursor Z. (8S)-3',8-Cyclo-7,8-dihydroguanosine 5'-triphosphate + H2O <=> Precursor Z + Diphosphate (R11372, EC 4.6.1.17). Catalysed by cyclic pyranopterin monophosphate synthase: moaC (NMP99_02310).
3. Precursor Z <=> Molybdopterin. Precursor Z + 2 Thiocarboxy-[sulfur-carrier protein] <=> Molybdopterin + 2 Sulfur-carrier protein (R09395, EC 2.8.1.12). Catalysed by molybdopterin synthase catalytic subunit: NMP99_02330.
4. Molybdopterin <=> Adenylated molybdopterin. Reaction R09726.
5. Adenylated molybdopterin <=> Molybdoenzyme molybdenum cofactor. Adenylated molybdopterin + Molybdate <=> Molybdoenzyme molybdenum cofactor + AMP + H2O (R09735, EC 2.10.1.1). Catalysed by molybdopterin molybdotransferase: NMP99_02315.

Phenylalanine biosynthesis, chorismate => phenylpyruvate => phenylalanine (module M00024, partly present)
1. Chorismate <=> Prephenate (R01715, EC 5.4.99.5). Catalysed by chorismate mutase: NMP99_10755.
2. Prephenate <=> Phenylpyruvate. Prephenate <=> Phenylpyruvate + H2O + CO2 (R01373, EC 4.2.1.51, 4.2.1.91). Catalysed by cyclohexadienyl dehydratase: NMP99_15655; prephenate dehydratase: pheA (NMP99_00410), NMP99_05680.
3. Phenylpyruvate <=> L-Phenylalanine. L-Phenylalanine + 2-Oxoglutarate <=> Phenylpyruvate + L-Glutamate (R00694, EC 2.6.1.1, 2.6.1.9). Catalysed by aspartate aminotransferase: NMP99_12200; histidinol-phosphate aminotransferase: NMP99_05925, hisC, NMP99_14800.

Tyrosine biosynthesis, chorismate => HPP => tyrosine (module M00025, partly present)
1. Chorismate <=> Prephenate. Reaction R01715 (NMP99_10755), as in step 1 of module M00024.
2. Prephenate <=> 3-(4-Hydroxyphenyl)pyruvate. Prephenate + NAD+ <=> 3-(4-Hydroxyphenyl)pyruvate + CO2 + NADH + H+ (R01728, EC 1.3.1.12). Catalysed by prephenate dehydrogenase: NMP99_06295.
3. 3-(4-Hydroxyphenyl)pyruvate <=> L-Tyrosine. L-Tyrosine + 2-Oxoglutarate <=> 3-(4-Hydroxyphenyl)pyruvate + L-Glutamate (R00734, EC 2.6.1.1, 2.6.1.9). Catalysed by aspartate aminotransferase: NMP99_12200; histidinol-phosphate aminotransferase: NMP99_05925, hisC, NMP99_14800.

GABA (gamma-Aminobutyrate) shunt (module M00027, partly present)
1. L-Glutamate <=> 4-Aminobutanoate. Reaction R00261.
2. 4-Aminobutanoate <=> Succinate semialdehyde. 4-Aminobutanoate + 2-Oxoglutarate <=> Succinate semialdehyde + L-Glutamate (R01648, EC 2.6.1.19). Catalysed by 4-aminobutyrate aminotransferase / (S)-3-amino-2-methylpropionate transaminase / 5-aminovalerate transaminase: gabT.
3. Succinate semialdehyde <=> Succinate. Succinate semialdehyde + NAD+ + H2O <=> Succinate + NADH + H+ (R00713, EC 1.2.1.16). Catalysed by succinate-semialdehyde dehydrogenase / glutarate-semialdehyde dehydrogenase: NMP99_04540, NMP99_13620. Alternatively: Succinate semialdehyde + NADP+ + H2O <=> Succinate + NADPH + H+ (R00714, EC 1.2.1.16, 1.2.1.79). Catalysed by succinate-semialdehyde dehydrogenase / glutarate-semialdehyde dehydrogenase: NMP99_04540, NMP99_13620.

Assimilatory sulfate reduction, sulfate => H2S (module M00176, partly present)
1. Sulfate <=> Adenylyl sulfate. ATP + Sulfate <=> Diphosphate + Adenylyl sulfate (R00529, EC 2.7.7.4). Catalysed by sulfate adenylyltransferase subunit 1: NMP99_09485; sulfate adenylyltransferase subunit 2: NMP99_09490.
2. Adenylyl sulfate <=> 3'-Phosphoadenylyl sulfate. Reaction R00509.
3. 3'-Phosphoadenylyl sulfate <=> Sulfite. Thioredoxin + 3'-Phosphoadenylyl sulfate <=> Thioredoxin disulfide + Sulfite + Adenosine 3',5'-bisphosphate (R02021, EC 1.8.4.8). Catalysed by phosphoadenosine phosphosulfate reductase: NMP99_09495.
4. Sulfite <=> Hydrogen sulfide. Hydrogen sulfide + 6 Oxidized ferredoxin + 3 H2O <=> Sulfite + 6 Reduced ferredoxin + 6 H+ (R00859, EC 1.8.7.1). Catalysed by sulfite reductase (ferredoxin): NMP99_09500.

Isoleucine biosynthesis, pyruvate => 2-oxobutanoate (module M00535, partly present)
1. Pyruvate <=> (R)-2-Methylmalate. Reaction R07399.
2. (R)-2-Methylmalate <=> 2-Methylmaleate. (R)-2-Methylmalate <=> 2-Methylmaleate + H2O (R03896, EC 4.2.1.35). Catalysed by 3-isopropylmalate/(R)-2-methylmalate dehydratase large subunit: leuC; 3-isopropylmalate/(R)-2-methylmalate dehydratase small subunit: leuD.
3. 2-Methylmaleate <=> D-erythro-3-Methylmalate. 2-Methylmaleate + H2O <=> D-erythro-3-Methylmalate (R03898, EC 4.2.1.35). Catalysed by 3-isopropylmalate/(R)-2-methylmalate dehydratase large subunit: leuC; 3-isopropylmalate/(R)-2-methylmalate dehydratase small subunit: leuD.
4. D-erythro-3-Methylmalate <=> 2-Oxobutanoate. 2-Oxobutanoate + CO2 + NADH + H+ <=> D-erythro-3-Methylmalate + NAD+ (R00994, EC 1.1.1.85). Catalysed by 3-isopropylmalate dehydrogenase: NMP99_07405, NMP99_15085.

Cysteine biosynthesis, methionine => cysteine (module M00609, partly present)
1. L-Methionine <=> S-Adenosyl-L-methionine. Orthophosphate + Diphosphate + S-Adenosyl-L-methionine <=> ATP + L-Methionine + H2O (R00177, EC 2.5.1.6). Catalysed by S-adenosylmethionine synthetase: metK (NMP99_08795).
